pseudomonas_carveme (bnsb-lab-iith/NAViFluX): Metabolite Repair
Organism: an organism or community that the file does not name
6 reactions and 1 gene.
The model file names no subsystems; reactions are grouped by the subsystem or pathway that their identifiers have in BiGG, VMH, KEGG or MetaCyc, so a group may be only a fragment of its pathway.

reaction | equation | compartment | EC | gene rule | PMID
NADH hydratase | H2O + NADH => (R)-NADHX | cytosol | - | none (spontaneous) | -
NADHX epimerase | Adenosine 5'-(3-{5-[(2S)-5-carbamoyl-2-hydroxy-3,4-dihydropyridin-1-yl]-5-deoxy-?-D-ribofuranosyl} dihydrogen diphosphate) <=> (R)-NADHX | cytosol | - | NP_253636.1 | -
NADHX dehydratase | ADP + Adenosine 5'-(3-{5-[(2S)-5-carbamoyl-2-hydroxy-3,4-dihydropyridin-1-yl]-5-deoxy-?-D-ribofuranosyl} dihydrogen diphosphate) => AMP + H+ + NADH + Phosphate | cytosol | - | NP_253636.1 | -
NADPH hydratase | H2O + NADPH => (R)-NADPHX | cytosol | - | none (spontaneous) | -
NADPHX epimerase | (R)-NADPHX <=> (S)-NADPHX | cytosol | - | NP_253636.1 | -
NADPHX dehydratase | ADP + (S)-NADPHX => AMP + H+ + NADPH + Phosphate | cytosol | - | NP_253636.1 | -